One subsystem of AGORA2 Escherichia coli 88 1042, a genome-scale metabolic model of Escherichia coli 88 1042, version 2.01: 30 reactions and 42 genes.

1. homoserine O-succinyltransferase, EC 2.3.1.46
   L-homoserine + Succinyl-CoA -> CoA + O-Succinyl-L-homoserine  (cytosol)
   Genes: 1005398.3.4927.peg

2. O-succinylhomoserine lyase reversible, EC 4.2.99.9
   L-cysteine + O-Succinyl-L-homoserine <-> L-cystathionine + H+ + Succinate  (cytosol)
   Genes: EC881042_RS01785 or WP_001301705.1

3. cystathionine b-lyase, EC 4.4.1.8
   L-cystathionine + H2O -> L-homocysteine + Ammonium + Pyruvate  (cytosol)
   Genes: WP_001302355.1 or EC881042_RS06585

4. Adenosylhomocysteinase, EC 3.3.1.1
   S-Adenosyl-L-homocysteine + H2O <-> Adenosine + L-homocysteine  (cytosol)
   Genes: WP_000891621.1

5. Cystathionine Beta-Synthase, EC 4.2.1.22
   L-homocysteine + L-serine -> L-cystathionine + H2O  (cytosol)
   Genes: 1005398.3.3210_5.peg or 1005398.3.3216_7.peg

6. Methionine Synthase, EC 2.1.1.13
   5-Methyltetrahydrofolate + L-homocysteine -> H+ + L-methionine + 5,6,7,8-Tetrahydrofolate  (cytosol)
   Genes: 1005398.3.4933.peg

7. Methionine Adenosyltransferase, EC 2.5.1.6
   ATP + H2O + L-methionine -> S-Adenosyl-L-methionine + phosphate + Diphosphate  (cytosol)
   Genes: EC881042_RS31470 or EC881042_RS06900

8. Methyltransferase, EC 2.1.1.-
   5 Methyltetrahydropteroyltri L glutamate + S-Adenosyl-L-homocysteine + H+ <-> S-Adenosyl-L-methionine + Tetrahydropteroyltri L glutamate  (cytosol)
   Genes: EC881042_RS02340 or WP_000153902.1

9. S-adenosyl-L-methionine:(S)-coclaurine-N-methyltransferase
   S-Adenosyl-L-methionine + (S)-Coclaurine <-> S-Adenosyl-L-homocysteine + H+ + (S)-N-Methylcoclaurine  (cytosol)
   Genes: EC881042_RS14525 or WP_001286577.1

10. S-adenosylhomocysteine nucleosidase reversible, EC 3.2.2.9
   S-Adenosyl-L-homocysteine + H2O <-> Adenine + S-Ribosyl-L-homocysteine  (cytosol)
   Genes: EC881042_RS23290 and EC881042_RS23290

11. S-ribosylhomocysteine cleavage enzyme, EC 4.4.1.21
   S-Ribosyl-L-homocysteine -> 4,5-dihydroxy-2,3-pentanedione + L-homocysteine  (cytosol)
   Genes: EC881042_RS08220 or WP_001130215.1

12. 5 methyltetrahydropteroyltriglutamate homocysteine S methyltransferase, EC 2.1.1.14
   5 Methyltetrahydropteroyltri L glutamate + L-homocysteine -> L-methionine + Tetrahydropteroyltri L glutamate  (cytosol)
   Genes: 1005398.3.4738_18.peg

13. methionine g lyase, EC 4.4.1.11
   H2O + L-methionine -> 2-Oxobutanoate + Methanethiol + Ammonium  (cytosol)
   Genes: EC881042_RS12265

14. O-succinylhomoserine lyase (elimination), reversible, EC 4.2.99.9
   H2O + O-Succinyl-L-homoserine <-> 2-Oxobutanoate + H+ + Ammonium + Succinate  (cytosol)
   Genes: EC881042_RS01785 or WP_001301705.1

15. L-methionine methanethiol-lyase
   L-methionine <-> 2-Aminobut-2-enoate + Methanethiol  (cytosol)
   Genes: EC881042_RS12265

16. L-methionine-S-oxide reductase, reversible, EC 1.8.4.13, 1.8.4.14
   L-Methionine Sulfoxide + Reduced thioredoxin <-> H2O + L-methionine + Oxidized thioredoxin  (cytosol)
   Genes: EC881042_RS00575

17. cysteine synthase (Thiosulfate), EC 2.5.1.47
   O-Acetyl-L-serine + Reduced thioredoxin + thiosulfate(2-) <-> Acetate + L-cysteine + H+ + Sulfite + Oxidized thioredoxin  (cytosol)
   Genes: EC881042_RS09395

18. Cysteine Desulfhydrase, EC 4.4.1.1
   L-cysteine + H2O -> Hydrogen sulfide + Ammonium + Pyruvate  (cytosol)
   Genes: WP_001302355.1 or EC881042_RS06585

19. cysteine synthase, EC 2.5.1.47
   O-Acetyl-L-serine + Hydrogen sulfide -> Acetate + L-cysteine + H+  (cytosol)
   Genes: 1005398.3.3210_5.peg or 1005398.3.3216_7.peg

20. Cysteine Transaminase, EC 2.6.1.1, 2.6.1.3
   2-Oxoglutarate + L-cysteine <-> L-glutamate + 3-mercaptopyruvate  (cytosol)
   Genes: WP_000612040.1

21. 2-keto-4-methylthiobutyrate transamination, EC 2.6.1.5, 2.6.1.57
   2-keto-4-methylthiobutyrate + L-glutamate -> 2-Oxoglutarate + L-methionine  (cytosol)
   Genes: EC881042_RS20935

22. 3-Mercaptopyruvate:Cyanide Sulfurtransferase, EC 2.8.1.2
   3-mercaptopyruvate + Sulfite -> Pyruvate + thiosulfate(2-)  (cytosol)
   Genes: WP_000951221.1 or EC881042_RS19860

23. 3-sulfolactate bisulfite-lyase
   3-Sulfolactate <-> H+ + Pyruvate + Sulfite  (cytosol)
   Genes: WP_001237796.1 or EC881042_RS13715

24. 3-Mercaptolactate:NAD+ Oxidoreductase, EC 1.1.1.27
   3-Mercaptolactate + NAD+ <-> H+ + 3-mercaptopyruvate + NADH  (cytosol)
   Genes: EC881042_RS03635

25. 3-Mercaptopyruvate Sulfurtransferase, EC 2.8.1.2
   hydrogen cyanide + 3-mercaptopyruvate -> H+ + Pyruvate + thiocyanate  (cytosol)
   Genes: EC881042_RS19860 or WP_000951221.1

26. O-Acetyl-L-homoserine succinate-lyase (adding cysteine), EC 2.5.1.48
   O-Acetyl-L-homoserine + L-cysteine -> Acetate + L-cystathionine + H+  (cytosol)
   Genes: 1005398.3.4861.peg

27. S-adenosyl-L-methionine:S-adenosyl-L-methionine 3-amino-3-carboxypropyltransferase
   3 S-Adenosyl-L-methionine <-> 3 5-Methylthioadenosine + 4 H+ + Nicotianamine  (cytosol)
   Genes: EC881042_RS09395

28. RE3009C
   Phosphoadenosine phosphosulfate + Reduced thioredoxin -> 2 H+ + adenosine 3,5-bismonophosphate(4-) + Sulfite + Oxidized thioredoxin  (cytosol)
   Genes: (unknown gene and EC881042_RS07860) or (WP_000213028.1 or WP_000534648.1 or WP_000526515.1)

29. Serine acetyltransferase (EC 2.3.1.30)
   Acetyl-CoA + L-serine -> O-Acetyl-L-serine + CoA  (cytosol)
   Genes: 1005398.3.2566_1.peg or 1005398.3.4469_1.peg or 1005398.3.527_4.peg

30. L-Serine Ammonia-Lyase Ec:4.3.1.17
   L-serine -> Ammonium + Pyruvate  (cytosol)
   Genes: (WP_000624305.1 or WP_000622104.1) or ((EC881042_RS12890 or EC881042_RS06080 or EC881042_RS07670) and (EC881042_RS07670 or EC881042_RS06080 or EC881042_RS12890))

Subsystem: Methionine and cysteine metabolism